888060.3 (emmamglass/ProbioticsAndWomensHealth): Glutathione metabolism
Organism: Centipeda periodontii DSM 2778
7 reactions and 4 genes.
The model file names no subsystems; reactions are grouped by the subsystem or pathway that their identifiers have in BiGG, VMH, KEGG or MetaCyc, so a group may be only a fragment of its pathway.
The model names genes by KEGG entries, such as llm:llmg_2331. These are probably homologs, not this organism's own genes.

reaction | equation | compartment | EC | gene rule | PMID
rxn32133_c: Glutathione Reductase (Nadph) | Oxidized glutathione + NADPH + H+ <-> NADP + 2 GSH | cytosol | 1.6.4.2, 1.8.1.7 | llm:llmg_2331 | -
rxn05952_c: Glutathione:L-Amino-Acid 5-Glutamyltransferase | L-Amino acid + GSH <-> (5-L-Glutamyl)-L-amino acid + Cys-Gly | cytosol | 2.3.2.2 | hpaz:K756_11830 | -
rxn32991_c: L-cysteinylglycine dipeptidase | Cys-Gly + H2O <-> Glycine + L-Cysteine | cytosol | 3.4.11.1, 3.4.11.2, 3.4.11.23 | selt:BCS37_04265 | -
rxn31689_c: Cytosol Aminopeptidase | R-S-Cysteinylglycine + H2O <-> R-S-Alanine + Glycine | cytosol | 3.4.11.1, 3.4.11.2, 3.4.11.23 | selt:BCS37_04265 | -
rxn33431_c: Glutathione Gamma-Glutamylaminopeptidase | H2O + GSH <-> L-Glutamate + Cys-Gly | cytosol | 2.3.2.2, 3.4.19.13 | hpaz:K756_11830 | -
rxn11997_c: (5-Glutamyl)-peptide:amino-acid 5-glutamyltransferase | R-S-Glutathione + H2O <-> R-S-Cysteinylglycine + L-Glutamate | cytosol | 2.3.2.2 | hpaz:K756_11830 | -
rxn12049_c: S-adenosylmethioninamine:cadaverine 3-aminopropyltransferase | Cadaverine + S-Adenosylmethioninamine <-> Aminopropylcadaverine + H+ + 5-Methylthioadenosine | cytosol | 2.5.1.16 | selt:BCS37_05685 | -

Genes: selt:BCS37_04265, llm:llmg_2331, hpaz:K756_11830, selt:BCS37_05685